GCF_964249795.1 (pascalaldo/bigg_models_data): Metabolite Repair
Organism: an organism or community that the file does not name
6 reactions and 1 gene.
The model file names no subsystems; reactions are grouped by the subsystem or pathway that their identifiers have in BiGG, VMH, KEGG or MetaCyc, so a group may be only a fragment of its pathway.

reaction | equation | compartment | EC | gene rule | PMID
NADH hydratase | H2O + NADH → (R)-NADHX | cytosol | - | none (spontaneous) | -
NADHX epimerase | Adenosine 5'-(3-{5-[(2S)-5-carbamoyl-2-hydroxy-3,4-dihydropyridin-1-yl]-5-deoxy-?-D-ribofuranosyl} dihydrogen diphosphate) ⇌ (R)-NADHX | cytosol | - | CLOINNGCF_964249795_08380 | -
NADHX dehydratase | ADP + Adenosine 5'-(3-{5-[(2S)-5-carbamoyl-2-hydroxy-3,4-dihydropyridin-1-yl]-5-deoxy-?-D-ribofuranosyl} dihydrogen diphosphate) → AMP + H+ + NADH + Phosphate | cytosol | - | CLOINNGCF_964249795_08380 | -
NADPH hydratase | H2O + NADPH → (R)-NADPHX | cytosol | - | none (spontaneous) | -
NADPHX epimerase | (R)-NADPHX ⇌ (S)-NADPHX | cytosol | - | CLOINNGCF_964249795_08380 | -
NADPHX dehydratase | ADP + (S)-NADPHX → AMP + H+ + NADPH + Phosphate | cytosol | - | CLOINNGCF_964249795_08380 | -